A KEGG organism pathway
Organism: Enterobacter sp. AN-K1 (Prokaryotes > Bacteria > Enterobacteria > Enterobacter)
The steps and any description are KEGG's general ones. This genome's genes are matched to them by orthology.

## Reactions
  trans-3-Chloro-2-propene-1-ol => trans-3-Chloroallyl aldehyde. trans-3-Chloro-2-propene-1-ol + NAD+ <=> trans-3-Chloroallyl aldehyde + NADH + H+ (R05233, EC 1.1.1.1). Catalysed by S-(hydroxymethyl)glutathione dehydrogenase / alcohol dehydrogenase: LOC22_20970; acetaldehyde dehydrogenase / alcohol dehydrogenase: adhE (LOC22_00550); alcohol dehydrogenase, propanol-preferring: adhP (LOC22_21565).
  cis-3-Chloro-2-propene-1-ol => cis-3-Chloroallyl aldehyde. cis-3-Chloro-2-propene-1-ol + NAD+ <=> cis-3-Chloroallyl aldehyde + NADH + H+ (R05234, EC 1.1.1.1). Catalysed by S-(hydroxymethyl)glutathione dehydrogenase / alcohol dehydrogenase: LOC22_20970; acetaldehyde dehydrogenase / alcohol dehydrogenase: adhE; alcohol dehydrogenase, propanol-preferring: adhP.

This pathway is Chloroalkane and chloroalkene degradation - Enterobacter sp. AN-K1.
KEGG pathway enk00625
Class: Metabolism > Xenobiotics biodegradation and metabolism
